Valine leucine and isoleucine biosynthesis in Synechocystis sp. PCC 6803
Subsystem of Model_iJN678 (Doeme/ISB18), a genome-scale metabolic model of Synechocystis sp. PCC 6803. It holds 16 reactions and 13 genes.

1. HIBD_syn, EC 1.1.1.31
   NAD+ + 3-Hydroxy-2-methylpropanoate => H+ + NADH + (S)-Methylmalonate semialdehyde  (cytosol)
   Genes: slr0229

2. Isoleucyl-tRNA synthetase (ILETRS), EC 6.1.1.5
   ATP + L-Isoleucine + tRNA(Ile) => Diphosphate + AMP + L-Isoleucyl-tRNA(Ile)  (cytosol)
   Genes: sll1362

3. 3-isopropylmalate dehydrogenase (IPMD), EC 1.1.1.85
   NAD+ + 3-Carboxy-2-hydroxy-4-methylpentanoate => H+ + NADH + 3-Carboxy-4-methyl-2-oxopentanoate  (cytosol)
   Genes: slr1517

4. 3-isopropylmalate dehydratase (IPPMIa), EC 4.2.1.33
   3-Carboxy-2-hydroxy-4-methylpentanoate <=> H2O + 2-Isopropylmaleate  (cytosol)
   Genes: sll1470 and sll1444

5. 2-isopropylmalate hydratase (IPPMIb), EC 4.2.1.33
   H2O + 2-Isopropylmaleate <=> 3-Carboxy-3-hydroxy-4-methylpentanoate  (cytosol)
   Genes: sll1470 and sll1444

6. KARA1i, EC 1.1.1.86
   H+ + NADPH + (S)-2-Acetolactate => NADP+ + (R)-2,3-Dihydroxy-3-methylbutanoate  (cytosol)
   Genes: sll1363

7. Dihydroxy-acid dehydratase (2,3-dihydroxy-3-methylbutanoate) (DHAD1), EC 4.2.1.9
   (R)-2,3-Dihydroxy-3-methylbutanoate => H2O + 3-Methyl-2-oxobutanoate  (cytosol)
   Genes: slr0452

8. Valine transaminase (VALTA), EC 2.6.1.42
   2-Oxoglutarate + L-Valine <=> L-Glutamate + 3-Methyl-2-oxobutanoate  (cytosol)
   Genes: slr0032

9. Isoleucine transaminase (ILETA), EC 2.6.1.42
   2-Oxoglutarate + L-Isoleucine <=> L-Glutamate + (S)-3-Methyl-2-oxopentanoate  (cytosol)
   Genes: slr0032

10. Leucine transaminase (LEUTA), EC 2.6.1.6
   2-Oxoglutarate + L-Leucine <=> L-Glutamate + 4-Methyl-2-oxopentanoate  (cytosol)
   Genes: slr0032

11. Leucine transaminase (irreversible) (LEUTAi), EC 2.6.1.42
   L-Glutamate + 4-Methyl-2-oxopentanoate => 2-Oxoglutarate + L-Leucine  (cytosol)
   Genes: slr0032

12. Leucyl-tRNA synthetase (LEUTRS), EC 6.1.1.4
   ATP + L-Leucine + tRNA(Leu) => Diphosphate + AMP + L-Leucyl-tRNA(Leu)  (cytosol)
   Genes: sll1074

13. Valyl-tRNA synthetase (VALTRS), EC 6.1.1.9
   ATP + L-Valine + tRNA(Val) => Diphosphate + AMP + L-Valyl-tRNA(Val)  (cytosol)
   Genes: slr0557

14. 2-aceto-2-hydroxybutanoate synthase (ACHBS), EC 2.2.1.6
   H+ + Pyruvate + 2-Oxobutanoate => CO2 + (S)-2-Aceto-2-hydroxybutanoate  (cytosol)
   Genes: sll1981 and slr2088 and sll0065

15. KARA2i, EC 1.1.1.86
   H+ + NADPH + (S)-2-Aceto-2-hydroxybutanoate => NADP+ + (R)-2,3-Dihydroxy-3-methylpentanoate  (cytosol)
   Genes: sll1363

16. Dihydroxy-acid dehydratase (2,3-dihydroxy-3-methylpentanoate) (DHAD2), EC 4.2.1.9
   (R)-2,3-Dihydroxy-3-methylpentanoate => H2O + (S)-3-Methyl-2-oxopentanoate  (cytosol)
   Genes: slr0452

Genes: slr0452, slr0229, slr0032, sll1362, slr1517, sll1470, sll1444, sll1363, sll1074, slr0557, sll1981, slr2088, sll0065